Coxiella burnetii RSA 493 (ModelSEED/ProjectNotebooks): Exchange and demand reactions
Organism: Coxiella burnetii RSA 493
37 reactions.

Boundary reactions, extracellular space, both ways: L-methionine R-oxide; Sulfate; CO2; Spermidine; Ala-Leu; Hg2+; L-Isoleucine; K+; L-Arginine; Phosphate; O2; L-Methionine S-oxide; L-Methionine; Urea; Thiamin; Cl-; fe3; H2O; Zn2+; Cu2+; L-Valine; Mg; Co2+; Cd2+; D-Glucose; Pb; Glycerol-3-phosphate; L-Histidine; Na+; Galactose; Ca2+; Fe2+; Xylose; H+; Mn2+; D-Methionine.

Boundary reactions, cytosol, both ways: Biomass.